Path2Models BMID000000140932: Aflatoxin biosynthesis
Organism: Niastella koreensis (strain DSM 17620 / KACC 11465 / GR20-10)
1 reaction and 4 genes.
The model assigns no subsystems; reactions are grouped by the KEGG pathway of their KEGG reaction, so a group may be only a fragment of its pathway. Arrows are two-way because the pipeline did not curate directions.

reaction | equation | compartment | EC | gene rule | PMID
Acetyl-CoA:carbon-dioxide ligase (ADP-forming) | H(+) + malonyl-CoA(5-) + ADP + phosphate ⇌ acetyl-CoA(4-) + ATP + bicarbonate | intracellular | 6.4.1.2 | Niako_0309 or Niako_0310 or Niako_0891 or Niako_4924 | -